# Microbial metabolism in diverse environments - Streptococcus pyogenes SSI-1 (serotype M3)
KEGG pathway sps01120
Organism: Streptococcus pyogenes SSI-1 (serotype M3) (Prokaryotes > Bacteria > Bacilli > Streptococcus)
Genes are placed on KEGG's reference pathway by orthology. The organism may not use every step.
Class: Pathway map

## Pentose phosphate pathway, non-oxidative phase, fructose-6P => ribose-5P (module M00007, complete in this genome)
(1) D-Fructose 6-phosphate + D-Glyceraldehyde 3-phosphate <=> D-Erythrose 4-phosphate + D-Xylulose 5-phosphate (R01067, EC 2.2.1.1). Catalysed by transketolase: SPs0404.
(2) D-Erythrose 4-phosphate + D-Fructose 6-phosphate <=> Sedoheptulose 7-phosphate + D-Glyceraldehyde 3-phosphate. Sedoheptulose 7-phosphate + D-Glyceraldehyde 3-phosphate <=> D-Erythrose 4-phosphate + D-Fructose 6-phosphate (R08575, EC 2.2.1.2). Catalysed by transaldolase: SPs0403, SPs1679.
(3) Sedoheptulose 7-phosphate + D-Glyceraldehyde 3-phosphate <=> D-Ribose 5-phosphate + D-Xylulose 5-phosphate (R01641, EC 2.2.1.1). Catalysed by transketolase: SPs0404.
(4) D-Xylulose 5-phosphate <=> D-Ribulose 5-phosphate. D-Ribulose 5-phosphate <=> D-Xylulose 5-phosphate (R01529, EC 5.1.3.1). Catalysed by ribulose-phosphate 3-epimerase: SPs0197.
(5) D-Ribulose 5-phosphate <=> D-Ribose 5-phosphate. D-Ribose 5-phosphate <=> D-Ribulose 5-phosphate (R01056, EC 5.3.1.6). Catalysed by ribose 5-phosphate isomerase A: SPs1245.

## Ascorbate degradation, ascorbate => D-xylulose-5P (module M00550, complete in this genome)
(1) Ascorbate <=> L-Ascorbate 6-phosphate. Protein N(pi)-phospho-L-histidine + Ascorbate <=> Protein histidine + L-Ascorbate 6-phosphate (R07671, EC 2.7.1.194). Catalysed by ascorbate PTS system EIIA or EIIAB component: SPs0140, SPs1682; ascorbate PTS system EIIB component: SPs0139, SPs1681; ascorbate PTS system EIIC component: SPs0138, SPs1680.
(2) L-Ascorbate 6-phosphate <=> 3-Dehydro-L-gulonate 6-phosphate. L-Ascorbate 6-phosphate + H2O <=> 3-Dehydro-L-gulonate 6-phosphate (R07677, EC 3.1.1.-). Catalysed by L-ascorbate 6-phosphate lactonase: SPs0146.
(3) 3-Dehydro-L-gulonate 6-phosphate <=> L-Xylulose 5-phosphate. 3-Dehydro-L-gulonate 6-phosphate + H+ <=> L-Xylulose 5-phosphate + CO2 (R07125, EC 4.1.1.85). Catalysed by 3-dehydro-L-gulonate-6-phosphate decarboxylase: SPs0141.
(4) L-Xylulose 5-phosphate <=> L-Ribulose 5-phosphate. L-Ribulose 5-phosphate <=> L-Xylulose 5-phosphate (R03244, EC 5.1.3.22). Catalysed by L-ribulose-5-phosphate 3-epimerase: SPs0142.
(5) L-Ribulose 5-phosphate <=> D-Xylulose 5-phosphate (R05850, EC 5.1.3.4). Catalysed by L-ribulose-5-phosphate 4-epimerase: SPs0143.

## Phosphate acetyltransferase-acetate kinase pathway, acetyl-CoA => acetate (module M00579, complete in this genome)
(1) Acetyl-CoA <=> Acetyl phosphate. Acetyl-CoA + Orthophosphate <=> CoA + Acetyl phosphate (R00230, EC 2.3.1.8). Catalysed by phosphate acetyltransferase: SPs0988.
(2) Acetyl phosphate <=> Acetate. ATP + Acetate <=> ADP + Acetyl phosphate (R00315, EC 2.7.2.1). Catalysed by acetate kinase: SPs0087.

## Reductive pentose phosphate cycle (Calvin cycle) (module M00165, partly present)
(1) CO2 + D-Ribulose 1,5-bisphosphate <=> 3-Phospho-D-glycerate. Reaction R00024. No gene is listed for this step.
(2) 3-Phospho-D-glycerate <=> 3-Phospho-D-glyceroyl phosphate. ATP + 3-Phospho-D-glycerate <=> ADP + 3-Phospho-D-glyceroyl phosphate (R01512, EC 2.7.2.3). Catalysed by phosphoglycerate kinase: SPs0243.
(3) 3-Phospho-D-glyceroyl phosphate <=> D-Glyceraldehyde 3-phosphate. D-Glyceraldehyde 3-phosphate + Orthophosphate + NAD+ <=> 3-Phospho-D-glyceroyl phosphate + NADH + H+ (R01061, EC 1.2.1.12). Catalysed by glyceraldehyde 3-phosphate dehydrogenase (phosphorylating): SPs0207.
(4) D-Glyceraldehyde 3-phosphate <=> Glycerone phosphate (R01015, EC 5.3.1.1). Catalysed by triosephosphate isomerase (TIM): SPs1422.
(5) D-Glyceraldehyde 3-phosphate + Glycerone phosphate <=> D-Fructose 1,6-bisphosphate. D-Fructose 1,6-bisphosphate <=> Glycerone phosphate + D-Glyceraldehyde 3-phosphate (R01068, EC 4.1.2.13). Catalysed by fructose-bisphosphate aldolase, class II: SPs0237.
(6) D-Fructose 1,6-bisphosphate <=> D-Fructose 6-phosphate. Reaction R00762. No gene is listed for this step.
(7) D-Fructose 6-phosphate + D-Glyceraldehyde 3-phosphate <=> D-Erythrose 4-phosphate + D-Xylulose 5-phosphate. Reaction R01067 (SPs0404), as in step 1 of module M00007.
(8) D-Erythrose 4-phosphate + Glycerone phosphate <=> Sedoheptulose 1,7-bisphosphate. Sedoheptulose 1,7-bisphosphate <=> Glycerone phosphate + D-Erythrose 4-phosphate (R01829, EC 4.1.2.13). Catalysed by fructose-bisphosphate aldolase, class II: SPs0237.
(9) From the product of step 7: D-Erythrose 4-phosphate + D-Fructose 6-phosphate <=> Sedoheptulose 7-phosphate + D-Glyceraldehyde 3-phosphate. Reaction R08575 (SPs0403, SPs1679), as in step 2 of module M00007.
(10) From the product of step 8: Sedoheptulose 1,7-bisphosphate <=> Sedoheptulose 7-phosphate. Reaction R01845. No gene is listed for this step.
(11) Sedoheptulose 7-phosphate + D-Glyceraldehyde 3-phosphate <=> D-Ribose 5-phosphate + D-Xylulose 5-phosphate. Reaction R01641 (SPs0404), as in step 3 of module M00007.
(12) D-Ribose 5-phosphate <=> D-Ribulose 5-phosphate. Reaction R01056 (SPs1245), as in step 5 of module M00007.
(13) From the product of step 11: D-Xylulose 5-phosphate <=> D-Ribulose 5-phosphate. Reaction R01529 (SPs0197), as in step 4 of module M00007.
(14) D-Ribulose 5-phosphate <=> D-Ribulose 1,5-bisphosphate. Reaction R01523. No gene is listed for this step.

## Pentose phosphate pathway (Pentose phosphate cycle) (module M00004, partly present)
(1) beta-D-Glucose 6-phosphate <=> D-Glucono-1,5-lactone 6-phosphate. Reaction R02736 or R10907. No gene is listed for this step.
(2) D-Glucono-1,5-lactone 6-phosphate <=> 6-Phospho-D-gluconate. Reaction R02035. No gene is listed for this step.
(3) 6-Phospho-D-gluconate <=> D-Ribulose 5-phosphate. Reaction R01528 or R10221. No gene is listed for this step.
(4) D-Ribulose 5-phosphate <=> D-Xylulose 5-phosphate. Reaction R01529 (SPs0197), as in step 4 of module M00007.
(5) From the product of step 3: D-Ribulose 5-phosphate <=> D-Ribose 5-phosphate. Reaction R01056 (SPs1245), as in step 5 of module M00007.
(6) D-Ribose 5-phosphate + D-Xylulose 5-phosphate <=> Sedoheptulose 7-phosphate + D-Glyceraldehyde 3-phosphate. Reaction R01641 (SPs0404), as in step 3 of module M00007.
(7) Sedoheptulose 7-phosphate + D-Glyceraldehyde 3-phosphate <=> D-Erythrose 4-phosphate + D-Fructose 6-phosphate. Reaction R08575 (SPs0403, SPs1679), as in step 2 of module M00007.
(8) D-Erythrose 4-phosphate + D-Xylulose 5-phosphate <=> D-Fructose 6-phosphate + D-Glyceraldehyde 3-phosphate. Reaction R01067 (SPs0404), as in step 1 of module M00007.
(9) D-Fructose 6-phosphate <=> alpha-D-Glucose 6-phosphate. alpha-D-Glucose 6-phosphate <=> D-Fructose 6-phosphate (R13199, EC 5.3.1.9). Catalysed by glucose-6-phosphate isomerase: SPs0162.
(10) alpha-D-Glucose 6-phosphate <=> beta-D-Glucose 6-phosphate (R02739, EC 5.3.1.9). Catalysed by glucose-6-phosphate isomerase: SPs0162.

## Semi-phosphorylative Entner-Doudoroff pathway, gluconate => glycerate-3P (module M00308, partly present)
(1) D-Gluconic acid <=> 2-Dehydro-3-deoxy-D-gluconate. Reaction R01538. No gene is listed for this step.
(2) 2-Dehydro-3-deoxy-D-gluconate <=> 2-Dehydro-3-deoxy-6-phospho-D-gluconate. ATP + 2-Dehydro-3-deoxy-D-gluconate <=> ADP + 2-Dehydro-3-deoxy-6-phospho-D-gluconate (R01541, EC 2.7.1.45). Catalysed by 2-dehydro-3-deoxygluconokinase: SPs1406.
(3) 2-Dehydro-3-deoxy-6-phospho-D-gluconate <=> D-Glyceraldehyde 3-phosphate + Pyruvate (R05605, EC 4.1.2.14). Catalysed by 2-dehydro-3-deoxyphosphogluconate aldolase / (4S)-4-hydroxy-2-oxoglutarate aldolase: SPs1405.
(4) D-Glyceraldehyde 3-phosphate <=> 3-Phospho-D-glyceroyl phosphate. Reaction R01061 (SPs0207), as in step 3 of module M00165.
(5) 3-Phospho-D-glyceroyl phosphate <=> 3-Phospho-D-glycerate. Reaction R01512 (SPs0243), as in step 2 of module M00165.

## Further reactions
Acetyl-CoA <=> Malonyl-CoA. ATP + Acetyl-CoA + HCO3- <=> ADP + Orthophosphate + Malonyl-CoA (R00742, EC 6.4.1.2). Catalysed by acetyl-CoA carboxylase, biotin carboxylase subunit: SPs0347; acetyl-CoA carboxylase carboxyl transferase subunit alpha: SPs0349; acetyl-CoA carboxylase carboxyl transferase subunit beta: SPs0348; acetyl-CoA carboxylase biotin carboxyl carrier protein: SPs0345.
Acetoacetyl-CoA <=> Acetyl-CoA. 2 Acetyl-CoA <=> CoA + Acetoacetyl-CoA (R00238, EC 2.3.1.9). Catalysed by acetyl-CoA C-acetyltransferase: SPs0110, SPs0484, SPs1484.
Catechol <=> 2-Hydroxymuconate semialdehyde. Catechol + Oxygen <=> 2-Hydroxymuconate semialdehyde (R00816, EC 1.13.11.2). Catalysed by catechol 2,3-dioxygenase: SPs1786.
2-Hydroxymuconate <=> gamma-Oxalocrotonate (R03966, EC 5.3.2.6). Catalysed by 4-oxalocrotonate tautomerase: SPs0996.
Acetaldehyde <=> Acetyl-CoA. Acetaldehyde + CoA + NAD+ <=> Acetyl-CoA + NADH + H+ (R00228, EC 1.2.1.10). Catalysed by acetaldehyde dehydrogenase / alcohol dehydrogenase: SPs0037.
4-Methylcatechol <=> 2-Hydroxy-5-methyl-cis,cis-muconic semialdehyde. 4-Methylcatechol + Oxygen <=> 2-Hydroxy-5-methyl-cis,cis-muconic semialdehyde (R05295, EC 1.13.11.2). Catalysed by catechol 2,3-dioxygenase: SPs1786.
2-Hydroxy-5-methyl-cis,cis-muconate <=> 2-Oxo-5-methyl-cis-muconate (R05389, EC 5.3.2.6). Catalysed by 4-oxalocrotonate tautomerase: SPs0996.
Phosphoenolpyruvate <=> Oxaloacetate. Orthophosphate + Oxaloacetate <=> H2O + Phosphoenolpyruvate + CO2 (R00345, EC 4.1.1.31). Catalysed by phosphoenolpyruvate carboxylase: SPs1425.
5-Oxopentanoate <=> Glutarate. 5-Oxopentanoate + NAD+ + H2O <=> Glutarate + NADH + H+ (R02401, EC 1.2.1.20). Catalysed by succinate-semialdehyde dehydrogenase / glutarate-semialdehyde dehydrogenase: SPs0949.
Glycine <=> L-Serine. 5,10-Methylenetetrahydrofolate + Glycine + H2O <=> Tetrahydrofolate + L-Serine (R00945, EC 2.1.2.1). Catalysed by glycine hydroxymethyltransferase: SPs1002.
D-Glycerate <=> 2-Phospho-D-glycerate. D-Glycerate + ATP <=> 2-Phospho-D-glycerate + ADP (R08572, EC 2.7.1.165). Catalysed by glycerate 2-kinase: SPs1641.
2-Phospho-D-glycerate <=> Phosphoenolpyruvate. 2-Phospho-D-glycerate <=> Phosphoenolpyruvate + H2O (R00658, EC 4.2.1.11). Catalysed by enolase 1/2/3: SPs1375.
Formate + Tetrahydrofolate <=> 10-Formyltetrahydrofolate. Tetrahydrofolate + Formate + ATP <=> ADP + Orthophosphate + 10-Formyltetrahydrofolate (R00943, EC 6.3.4.3). Catalysed by formate--tetrahydrofolate ligase: SPs1053, SPs1773.
10-Formyltetrahydrofolate <=> 5,10-Methenyltetrahydrofolate. 5,10-Methenyltetrahydrofolate + H2O <=> 10-Formyltetrahydrofolate + H+ (R01655, EC 3.5.4.9). Catalysed by methylenetetrahydrofolate dehydrogenase (NADP+) / methenyltetrahydrofolate cyclohydrolase: SPs0705.
5,10-Methenyltetrahydrofolate <=> 5,10-Methylenetetrahydrofolate. 5,10-Methylenetetrahydrofolate + NADP+ <=> 5,10-Methenyltetrahydrofolate + NADPH (R01220, EC 1.5.1.5). Catalysed by methylenetetrahydrofolate dehydrogenase (NADP+) / methenyltetrahydrofolate cyclohydrolase: SPs0705.
Coenzyme F420-0 <=> Coenzyme F420-1. Coenzyme F420-0 + GTP + L-Glutamate <=> Coenzyme F420-1 + GDP + Orthophosphate (R09399, EC 6.3.2.31). Catalysed by coenzyme F420-0:L-glutamate ligase / coenzyme F420-1:gamma-L-glutamate ligase: SPs1473.
Coenzyme F420-1 <=> Coenzyme F420. Coenzyme F420-1 + GTP + L-Glutamate <=> Coenzyme F420 + GDP + Orthophosphate (R09400, EC 6.3.2.34). Catalysed by coenzyme F420-0:L-glutamate ligase / coenzyme F420-1:gamma-L-glutamate ligase: SPs1473.
D-Fructose 6-phosphate <=> D-Fructose 1,6-bisphosphate. ATP + D-Fructose 6-phosphate <=> ADP + D-Fructose 1,6-bisphosphate (R00756, EC 2.7.1.11). Catalysed by 6-phosphofructokinase 1: SPs1112.
Pyruvate <=> Phosphoenolpyruvate. ATP + Pyruvate <=> ADP + Phosphoenolpyruvate (R00200, EC 2.7.1.40). Catalysed by pyruvate kinase: SPs1111.
Pyruvate <=> Acetyl-CoA. Pyruvate + CoA + NAD+ <=> Acetyl-CoA + CO2 + NADH + H+ (R00209, EC 1.2.1.104). Catalysed by pyruvate dehydrogenase E1 component subunit alpha: SPs1192; pyruvate dehydrogenase E1 component subunit beta: SPs1191; dihydrolipoyl dehydrogenase: SPs1189; pyruvate dehydrogenase E2 component (dihydrolipoyllysine-residue acetyltransferase): SPs1190.
Pyruvate <=> Acetyl-CoA. Acetyl-CoA + Formate <=> CoA + Pyruvate (R00212, EC 2.3.1.54). Catalysed by formate C-acetyltransferase: SPs0271.
Succinate semialdehyde <=> Succinate. Succinate semialdehyde + NAD+ + H2O <=> Succinate + NADH + H+ (R00713, EC 1.2.1.16). Catalysed by succinate-semialdehyde dehydrogenase / glutarate-semialdehyde dehydrogenase: SPs0949.
Succinate semialdehyde <=> Succinate. Succinate semialdehyde + NADP+ + H2O <=> Succinate + NADPH + H+ (R00714, EC 1.2.1.16, 1.2.1.79). Catalysed by succinate-semialdehyde dehydrogenase / glutarate-semialdehyde dehydrogenase: SPs0949.
2-Oxoglutarate <=> Succinyl-CoA. 2-Oxoglutarate + CoA + NAD+ <=> Succinyl-CoA + CO2 + NADH + H+ (R08549, EC 1.2.1.105). Catalysed by dihydrolipoyl dehydrogenase: SPs1189.
D-Ribose 5-phosphate <=> 5-Phospho-alpha-D-ribose 1-diphosphate. ATP + D-Ribose 5-phosphate <=> AMP + 5-Phospho-alpha-D-ribose 1-diphosphate (R01049, EC 2.7.6.1). Catalysed by ribose-phosphate pyrophosphokinase: SPs0016, SPs0983.
Glutaconyl-1-CoA <=> Crotonoyl-CoA. Glutaconyl-1-CoA <=> Crotonoyl-CoA + CO2 (R03028, EC 1.3.8.6, 7.2.4.5). Catalysed by carboxybiotin decarboxylase: SPs1031; glutaconyl-CoA/methylmalonyl-CoA decarboxylase subunit gamma: SPs1025, SPs1030.
L-Serine <=> O-Acetyl-L-serine. L-Serine + Acetyl-CoA <=> O-Acetyl-L-serine + CoA (R00586, EC 2.3.1.30). Catalysed by serine O-acetyltransferase: SPs1676.
Hydrogen sulfide + O-Acetyl-L-serine <=> Acetate + L-Cysteine. O-Acetyl-L-serine + Hydrogen sulfide <=> L-Cysteine + Acetate (R00897, EC 2.5.1.47). Catalysed by cysteine synthase: SPs0499.
L-Serine <=> 5,10-Methylenetetrahydromethanopterin. L-Serine + 5,6,7,8-Tetrahydromethanopterin <=> 5,10-Methylenetetrahydromethanopterin + Glycine + H2O (R09099, EC 2.1.2.1). Catalysed by glycine hydroxymethyltransferase: SPs1002.
2-Phospho-D-glycerate <=> 3-Phospho-D-glycerate (R01518, EC 5.4.2.11). Catalysed by 2,3-bisphosphoglycerate-dependent phosphoglycerate mutase: SPs0775.
alpha-D-Glucose 6-phosphate <=> beta-D-Fructose 6-phosphate (R02740, EC 5.3.1.9). Catalysed by glucose-6-phosphate isomerase: SPs0162.
2,3-Dihydroxytoluene <=> 2-Hydroxy-6-keto-2,4-heptadienoate. 2,3-Dihydroxytoluene + Oxygen <=> 2-Hydroxy-6-keto-2,4-heptadienoate (R04089, EC 1.13.11.2). Catalysed by catechol 2,3-dioxygenase: SPs1786.
Ammonia <=> L-Glutamine. ATP + L-Glutamate + Ammonia <=> ADP + Orthophosphate + L-Glutamine (R00253, EC 6.3.1.2). Catalysed by glutamine synthetase: SPs0246.
Acrylic acid <=> Acrylamide. Acrylic acid + Ammonia <=> Acrylamide + H2O (R05551, EC 3.5.1.4). Catalysed by amidase: SPs1235.
3'-Phosphoadenylyl sulfate <=> Adenylyl sulfate. 3'-Phosphoadenylyl sulfate + H2O <=> Adenylyl sulfate + Orthophosphate (R00508, EC 3.1.3.7). Catalysed by bifunctional oligoribonuclease and PAP phosphatase NrnA: SPs1385.
Carbamoyl phosphate <=> Ammonia + CO2. ATP + Ammonia + HCO3- <=> ADP + Carbamoyl phosphate + H2O (R00150, EC 2.7.2.2). Catalysed by carbamate kinase: SPs0671.
D-Glucose 1-phosphate <=> UDP-glucose. UTP + D-Glucose 1-phosphate <=> Diphosphate + UDP-glucose (R00289, EC 2.7.7.9). Catalysed by UTP--glucose-1-phosphate uridylyltransferase: SPs0166, SPs1849.
UDP-glucose <=> UDP-glucuronate. UDP-glucose + H2O + 2 NAD+ <=> UDP-glucuronate + 2 NADH + 2 H+ (R00286, EC 1.1.1.22). Catalysed by UDPglucose 6-dehydrogenase: SPs1468, SPs1848.
Ethanol <=> Acetaldehyde. Ethanol + NAD+ <=> Acetaldehyde + NADH + H+ (R00754, EC 1.1.1.1). Catalysed by acetaldehyde dehydrogenase / alcohol dehydrogenase: SPs0037; alcohol dehydrogenase, propanol-preferring: SPs0038.
D-Fructose 1-phosphate <=> Glycerone phosphate. D-Fructose 1-phosphate <=> Glycerone phosphate + D-Glyceraldehyde (R02568, EC 4.1.2.13). Catalysed by fructose-bisphosphate aldolase, class II: SPs0237.
beta-D-Glucose <=> beta-D-Glucose 6-phosphate. ATP + beta-D-Glucose <=> ADP + beta-D-Glucose 6-phosphate (R01600, EC 2.7.1.2). Catalysed by glucokinase: SPs0682.
alpha-D-Glucose <=> alpha-D-Glucose 6-phosphate. ATP + alpha-D-Glucose <=> ADP + alpha-D-Glucose 6-phosphate (R01786, EC 2.7.1.2). Catalysed by glucokinase: SPs0682.
D-Glucose 1-phosphate <=> alpha-D-Glucose 6-phosphate (R00959, EC 5.4.2.2). Catalysed by phosphoglucomutase: SPs0704, SPs1064.
Butanal <=> Butanoyl-CoA. Butanal + CoA + NAD+ <=> Butanoyl-CoA + NADH + H+ (R01172, EC 1.2.1.10). Catalysed by acetaldehyde dehydrogenase / alcohol dehydrogenase: SPs0037.
Benzoyl phosphate <=> Benzoate. Benzoyl phosphate + H2O <=> Benzoate + Orthophosphate (R01421, EC 3.6.1.7). Catalysed by acylphosphatase: SPs1602.
(S)-Lactate <=> Pyruvate. (S)-Lactate + NAD+ <=> Pyruvate + NADH + H+ (R00703, EC 1.1.1.27). Catalysed by L-lactate dehydrogenase: SPs1008.
D-Fructose <=> D-Fructose 1-phosphate. Protein N(pi)-phospho-L-histidine + D-Fructose <=> Protein histidine + D-Fructose 1-phosphate (R03232, EC 2.7.1.202). Catalysed by fructose PTS system EIIBC or EIIC component: SPs1274.
3-Sulfocatechol <=> 2-Hydroxymuconate. 3-Sulfocatechol + Oxygen + H2O <=> 2-Hydroxymuconate + Sulfite (R07795, EC 1.13.11.2). Catalysed by catechol 2,3-dioxygenase: SPs1786.
trans-3-Chloro-2-propene-1-ol <=> trans-3-Chloroallyl aldehyde. trans-3-Chloro-2-propene-1-ol + NAD+ <=> trans-3-Chloroallyl aldehyde + NADH + H+ (R05233, EC 1.1.1.1). Catalysed by acetaldehyde dehydrogenase / alcohol dehydrogenase: SPs0037; alcohol dehydrogenase, propanol-preferring: SPs0038.
cis-3-Chloro-2-propene-1-ol <=> cis-3-Chloroallyl aldehyde. cis-3-Chloro-2-propene-1-ol + NAD+ <=> cis-3-Chloroallyl aldehyde + NADH + H+ (R05234, EC 1.1.1.1). Catalysed by acetaldehyde dehydrogenase / alcohol dehydrogenase: SPs0037; alcohol dehydrogenase, propanol-preferring: SPs0038.
3-Vinylcatechol <=> 2-Hydroxy-6-oxoocta-2,4,7-trienoate. 3-Vinylcatechol + Oxygen <=> 2-Hydroxy-6-oxoocta-2,4,7-trienoate (R05404, EC 1.13.11.2). Catalysed by catechol 2,3-dioxygenase: SPs1786.
4-Chlorocatechol <=> 5-Chloro-2-hydroxymuconic semialdehyde. 4-Chlorocatechol + Oxygen <=> 5-Chloro-2-hydroxymuconic semialdehyde (R05406, EC 1.13.11.2). Catalysed by catechol 2,3-dioxygenase: SPs1786.
1-Hydroxymethylnaphthalene <=> 1-Naphthaldehyde. 1-Hydroxymethylnaphthalene + NAD+ <=> 1-Naphthaldehyde + NADH + H+ (R06917, EC 1.1.1.1). Catalysed by acetaldehyde dehydrogenase / alcohol dehydrogenase: SPs0037; alcohol dehydrogenase, propanol-preferring: SPs0038.
(2-Naphthyl)methanol <=> 2-Naphthaldehyde. (2-Naphthyl)methanol + NAD+ <=> 2-Naphthaldehyde + NADH + H+ (R06927, EC 1.1.1.1). Catalysed by acetaldehyde dehydrogenase / alcohol dehydrogenase: SPs0037; alcohol dehydrogenase, propanol-preferring: SPs0038.
2-Phenylacetamide <=> Phenylacetic acid. 2-Phenylacetamide + H2O <=> Phenylacetic acid + Ammonia (R02540, EC 3.5.1.4). Catalysed by amidase: SPs1235.
3-Hydroxy-5-oxohexanoate <=> 3-Hydroxy-5-oxohexanoyl-CoA. 3-Hydroxy-5-oxohexanoate + Acetyl-CoA <=> 3-Hydroxy-5-oxohexanoyl-CoA + Acetate (R07832, EC 2.8.3.8). Catalysed by acetate CoA/acetoacetate CoA-transferase alpha subunit: SPs0111, SPs0483; acetate CoA/acetoacetate CoA-transferase beta subunit: SPs0112, SPs0482.
Benzamide <=> Benzoate. Benzamide + H2O <=> Benzoate + Ammonia (R05590, EC 3.5.1.4). Catalysed by amidase: SPs1235.
scyllo-Inositol <=> 2,4,6/3,5-Pentahydroxycyclohexanone. scyllo-Inositol + NADP+ <=> 2,4,6/3,5-Pentahydroxycyclohexanone + NADPH + H+ (R09954, EC 1.1.1.-). Catalysed by scyllo-inositol 2-dehydrogenase (NADP+): SPs1547.

## Modules complete in this genome
Pentose phosphate pathway, non-oxidative phase, fructose-6P => ribose-5P (M00007)
Ascorbate degradation, ascorbate => D-xylulose-5P (M00550)
Phosphate acetyltransferase-acetate kinase pathway, acetyl-CoA => acetate (M00579)

## Related pathways
Glycolysis / Gluconeogenesis; Citrate cycle (TCA cycle); Pentose phosphate pathway; Fructose and mannose metabolism; Ascorbate and aldarate metabolism; Purine metabolism; Glycine, serine and threonine metabolism; Lysine degradation; Tyrosine metabolism; Benzoate degradation; Inositol phosphate metabolism; Pyruvate metabolism; Xylene degradation; Chloroalkane and chloroalkene degradation; Naphthalene degradation; Aminobenzoate degradation; Glyoxylate and dicarboxylate metabolism; Styrene degradation; Methane metabolism; Vitamin B6 metabolism; Nicotinate and nicotinamide metabolism; Nitrogen metabolism; Sulfur metabolism
